# Chlorocyclohexane and chlorobenzene degradation - Bacillus cereus NC7401
KEGG pathway bnc00361
Organism: Bacillus cereus NC7401 (Prokaryotes > Bacteria > Bacilli > Bacillus)
Genes are placed on KEGG's reference pathway by orthology. The organism may not use every step.
Class: Metabolism > Xenobiotics biodegradation and metabolism

Reactions:
* Chloroacetic acid => Glycolate. Chloroacetic acid + H2O <=> Glycolate + Hydrochloric acid (R05287, EC 3.8.1.2). Catalysed by 2-haloacid dehalogenase: BCN_3163, BCN_5336.
* 4-Chlorocatechol => 5-Chloro-2-hydroxymuconic semialdehyde. 4-Chlorocatechol + Oxygen <=> 5-Chloro-2-hydroxymuconic semialdehyde (R05406, EC 1.13.11.2). Catalysed by catechol 2,3-dioxygenase: BCN_4270, BCN_3331.
